One subsystem of filtered-Reactions.tbl (DriesClose/Validation-PaRMMoSaHN), a genome-scale metabolic model of an organism or community that the file does not name: 37 reactions and 9 genes.

1. Butyryl-[acyl-carrier protein]:malonyl-CoA C-acyltransferase(decarboxylating, oxoacyl- and enoyl-reducing), EC 1.3.1.9
   H+ + NADH + But-2-enoyl-[acyl-carrier protein] => NAD + Butyryl-ACP  (cytosol)
   Genes: EGBHEG_18880 or EGBHEG_18885

2. butyryl-[acyl-carrier protein]:malonyl-[acyl-carrier-protein] C-acyltransferase (decarboxylating), EC 2.3.1.179, 2.3.1.41
   H+ + Butyryl-ACP + Malonyl-acyl-carrierprotein- => CO2 + 3-Oxohexanoyl-[acp] + ACP  (cytosol)
   Genes: EGBHEG_11405 or EGBHEG_18875 or EGBHEG_18885 or EGBHEG_18895 or EGBHEG_25505 or EGBHEG_25510 or EGBHEG_25580

3. Tetradecanoyl-[acyl-carrier protein]:malonyl-CoA C-acyltransferase(decarboxylating, oxoacyl- and enoyl-reducing), EC 1.3.1.9
   H+ + NADH + (2E)-Tetradecenoyl-[acp] => NAD + Myristoyl-ACP  (cytosol)
   Genes: EGBHEG_18880 or EGBHEG_18885

4. Tetradecanoyl-[acyl-carrier protein]:malonyl-[acyl-carrier-protein] C-acyltransferase (decarboxylating), EC 2.3.1.179, 2.3.1.41
   H+ + Myristoyl-ACP + Malonyl-acyl-carrierprotein- => CO2 + 3-oxohexadecanoyl-acp + ACP  (cytosol)
   Genes: EGBHEG_11405 or EGBHEG_18875 or EGBHEG_18885 or EGBHEG_18895 or EGBHEG_25505 or EGBHEG_25510 or EGBHEG_25580

5. Dodecanoyl-[acyl-carrier protein]:malonyl-CoA C-acyltransferase(decarboxylating, oxoacyl- and enoyl-reducing), EC 1.3.1.9
   H+ + NADH + (2E)-Dodecenoyl-[acp] => NAD + Dodecanoyl-ACP  (cytosol)
   Genes: EGBHEG_18880 or EGBHEG_18885

6. dodecanoyl-[acyl-carrier-protein]:malonyl-[acyl-carrier-protein] C-acyltransferase (decarboxylating), EC 2.3.1.179, 2.3.1.41
   H+ + Dodecanoyl-ACP + Malonyl-acyl-carrierprotein- => CO2 + 3-oxotetradecanoyl-acp + ACP  (cytosol)
   Genes: EGBHEG_11405 or EGBHEG_18875 or EGBHEG_18885 or EGBHEG_18895 or EGBHEG_25505 or EGBHEG_25510 or EGBHEG_25580

7. Octanoyl-[acyl-carrier protein]:malonyl-CoA C-acyltransferase(decarboxylating, oxoacyl- and enoyl-reducing), EC 1.3.1.9
   H+ + NADH + (2E)-Octenoyl-[acp] => NAD + Octanoyl-ACP  (cytosol)
   Genes: EGBHEG_18880 or EGBHEG_18885

8. Octanoyl-[acyl-carrier protein]:malonyl-[acyl-carrier-protein] C-acyltransferase (decarboxylating), EC 2.3.1.179, 2.3.1.41
   H+ + Octanoyl-ACP + Malonyl-acyl-carrierprotein- => CO2 + 3-oxodecanoyl-acp + ACP  (cytosol)
   Genes: EGBHEG_11405 or EGBHEG_18875 or EGBHEG_18885 or EGBHEG_18895 or EGBHEG_25505 or EGBHEG_25510 or EGBHEG_25580

9. Hexanoyl-[acyl-carrier protein]:malonyl-CoA C-acyltransferase(decarboxylating, oxoacyl- and enoyl-reducing), EC 1.3.1.9
   H+ + NADH + (2E)-Hexenoyl-[acp] => NAD + Hexanoyl-ACP  (cytosol)
   Genes: EGBHEG_18880 or EGBHEG_18885

10. hexanoyl-[acyl-carrier protein]:malonyl-[acyl-carrier-protein] C-acyltransferase (decarboxylating), EC 2.3.1.179, 2.3.1.41
   H+ + Hexanoyl-ACP + Malonyl-acyl-carrierprotein- => CO2 + 3-oxooctanoyl-acp + ACP  (cytosol)
   Genes: EGBHEG_11405 or EGBHEG_18875 or EGBHEG_18885 or EGBHEG_18895 or EGBHEG_25505 or EGBHEG_25510 or EGBHEG_25580

11. Decanoyl-[acyl-carrier protein]:malonyl-CoA C-acyltransferase(decarboxylating, oxoacyl- and enoyl-reducing), EC 1.3.1.9
   H+ + NADH + (2E)-Decenoyl-[acp] => NAD + Decanoyl-ACP  (cytosol)
   Genes: EGBHEG_18880 or EGBHEG_18885

12. Decanoyl-[acyl-carrier protein]:malonyl-[acyl-carrier-protein] C-acyltransferase (decarboxylating), EC 2.3.1.179, 2.3.1.41
   H+ + Decanoyl-ACP + Malonyl-acyl-carrierprotein- => CO2 + 3-oxododecanoyl-acp + ACP  (cytosol)
   Genes: EGBHEG_11405 or EGBHEG_18875 or EGBHEG_18885 or EGBHEG_18895 or EGBHEG_25505 or EGBHEG_25510 or EGBHEG_25580

13. Hexadecanoyl-[acyl-carrier protein]:malonyl-CoA C-acyltransferase(decarboxylating, oxoacyl- and enoyl-reducing), EC 1.3.1.9
   H+ + NADH + (2E)-Hexadecenoyl-[acp] => NAD + hexadecanoyl-acp  (cytosol)
   Genes: EGBHEG_18880 or EGBHEG_18885

14. acyl-[acyl-carrier-protein]:NAD+ oxidoreductase, EC 1.3.1.9
   H+ + NADH + trans-2,3-Dehydroacyl-[acyl-carrier protein] => NAD + Acyl-[acyl-carrier protein]  (cytosol)
   Genes: EGBHEG_18880

15. rxn07579, EC 1.3.1.9
   H+ + NADH + (2E)-Octadecenoyl-[acp] => NAD + Stearoyl-[acyl-carrier protein]  (cytosol)
   Genes: EGBHEG_18880

16. 3-oxoacyl-[acyl-carrier-protein] synthase (n-C12:1), EC 2.3.1.179, 2.3.1.41
   H+ + Malonyl-acyl-carrierprotein- + cis-dec-3-enoyl-[acyl-carrier protein] => CO2 + ACP + 3-oxo-cis-dodec-5-enoyl-[acyl-carrier protein]  (cytosol)
   Genes: EGBHEG_11405 or EGBHEG_18895 or EGBHEG_25505 or EGBHEG_25510

17. enoyl-[acyl-carrier-protein] reductase (NADH) (n-C12:1), EC 1.3.1.9
   H+ + NADH + trans-3-cis-5-dodecenoyl-[acyl-carrier protein] <=> NAD + cis-dodec-5-enoyl-[acyl-carrier protein]  (cytosol)
   Genes: EGBHEG_18880

18. 3-oxoacyl-[acyl-carrier-protein] synthase (n-C14:1), EC 2.3.1.179, 2.3.1.41
   H+ + Malonyl-acyl-carrierprotein- + cis-dodec-5-enoyl-[acyl-carrier protein] => CO2 + ACP + 3-oxo-cis-myristol-7-eoyl-[acyl-carrier protein]  (cytosol)
   Genes: EGBHEG_11405 or EGBHEG_18895 or EGBHEG_25505 or EGBHEG_25510

19. enoyl-[acyl-carrier-protein] reductase (NADH) (n-C14:1), EC 1.3.1.9
   H+ + NADH + trans-3-cis-7-myristoleoyl-[acyl-carrier protein] <=> NAD + Tetradecenoyl-ACP  (cytosol)
   Genes: EGBHEG_18880

20. 3-oxoacyl-[acyl-carrier-protein] synthase (n-C16:1), EC 2.3.1.179, 2.3.1.41
   H+ + Malonyl-acyl-carrierprotein- + Tetradecenoyl-ACP => CO2 + ACP + 3-oxo-cis-palm-9-eoyl-[acyl-carrier protein]  (cytosol)
   Genes: EGBHEG_11405 or EGBHEG_18895 or EGBHEG_25505 or EGBHEG_25510

21. trans hexadecenoyl-[acp] reductase, EC 1.3.1.9
   H+ + NADH + (2E)-Hexadecenoyl-[acp] => NAD + Palmitoyl-ACP  (cytosol)
   Genes: EGBHEG_18880

22. 3-oxoacyl-[acyl-carrier-protein] synthase (n-C18:0), EC 2.3.1.179, 2.3.1.41
   H+ + Malonyl-acyl-carrierprotein- + Palmitoyl-ACP => CO2 + ACP + 3-Oxooctadecanoyl-[acyl-carrier protein]  (cytosol)
   Genes: EGBHEG_11405 or EGBHEG_18895 or EGBHEG_25505 or EGBHEG_25510

23. enoyl-[acyl-carrier-protein] reductase (NADH) (n-C16:1), EC 1.3.1.9
   H+ + NADH + trans-3-cis-9-palmitoleoyl-[acyl-carrier protein] <=> NAD + Hexadecenoyl-ACP  (cytosol)
   Genes: EGBHEG_18880

24. 3-oxoacyl-[acyl-carrier-protein] synthase (n-C18:1), EC 2.3.1.179, 2.3.1.41
   H+ + Malonyl-acyl-carrierprotein- + Hexadecenoyl-ACP => CO2 + ACP + 3-oxo-cis-vacc-11-enoyl-[acyl-carrier protein]  (cytosol)
   Genes: EGBHEG_11405 or EGBHEG_18895 or EGBHEG_25505 or EGBHEG_25510

25. enoyl-[acyl-carrier-protein] reductase (NADH) (n-C18:1), EC 1.3.1.9
   H+ + NADH + trans-3-cis-11-vacceoyl-[acyl-carrier protein] <=> NAD + Octadecenoyl-ACP  (cytosol)
   Genes: EGBHEG_18880

26. acyl-CoA oxidase (octadecanoyl-CoA), peroxisomal, EC 1.3.3.6
   H+ + O2 + strcoa => H2O2 + (2E)-Octadecenoyl-CoA  (cytosol)
   Genes: EGBHEG_25185

27. acyl-CoA oxidase (hexadecanoyl-CoA), peroxisomal, EC 1.3.3.6
   O2 + Palmitoyl-CoA => H2O2 + (2E)-Hexadecenoyl-CoA  (cytosol)
   Genes: EGBHEG_25185

28. acyl-CoA oxidase, EC 1.3.3.6
   O2 + Myristoyl-CoA => H2O2 + (2E)-Tetradecenoyl-CoA  (cytosol)
   Genes: EGBHEG_25185

29. acyl-CoA oxidase (dodecanoyl-CoA), peroxisomal, EC 1.3.3.6
   O2 + Lauroyl-CoA => H2O2 + (2E)-Dodecenoyl-CoA  (cytosol)
   Genes: EGBHEG_25185

30. acyl-CoA oxidase (decanoyl-CoA), peroxisomal, EC 1.3.3.6
   O2 + Decanoyl-CoA => H2O2 + (2E)-Decenoyl-CoA  (cytosol)
   Genes: EGBHEG_25185

31. b-ketoacyl synthetase (Iso-C14:0), EC 2.3.1.179, 2.3.1.41
   12 H+ + 8 NADPH + 4 Malonyl-acyl-carrierprotein- + Iso-C6:0 ACP => 4 H2O + 4 CO2 + 8 NADP + 4 ACP + Iso-C14:0 ACP  (cytosol)
   Genes: EGBHEG_11405 or EGBHEG_18895 or EGBHEG_25505 or EGBHEG_25510

32. b-ketoacyl synthetase (Iso-C15:0), EC 2.3.1.179, 2.3.1.41
   12 H+ + 8 NADPH + 4 Malonyl-acyl-carrierprotein- + Iso-C7:0 ACP => 4 H2O + 4 CO2 + 8 NADP + 4 ACP + iso-C15:0 ACP  (cytosol)
   Genes: EGBHEG_11405 or EGBHEG_18895 or EGBHEG_25505 or EGBHEG_25510

33. b-ketoacyl synthetase (C15:0), EC 2.3.1.179, 2.3.1.41
   15 H+ + 10 NADPH + 5 Malonyl-acyl-carrierprotein- + Fatty Acid (n-C5:0 ACP) => 5 H2O + 5 CO2 + 10 NADP + 5 ACP + pentadecanoyl-ACP (n-C15:0ACP)  (cytosol)
   Genes: EGBHEG_11405 or EGBHEG_18895 or EGBHEG_25505 or EGBHEG_25510

34. b-ketoacyl synthetase (Iso-C16:0), EC 2.3.1.179, 2.3.1.41
   15 H+ + 10 NADPH + 5 Malonyl-acyl-carrierprotein- + Iso-C6:0 ACP => 5 H2O + 5 CO2 + 10 NADP + 5 ACP + Iso-C16:0 ACP  (cytosol)
   Genes: EGBHEG_11405 or EGBHEG_18895 or EGBHEG_25505 or EGBHEG_25510

35. b-ketoacyl synthetase (C17:0), EC 2.3.1.179, 2.3.1.41
   18 H+ + 12 NADPH + 6 Malonyl-acyl-carrierprotein- + Fatty Acid (n-C5:0 ACP) => 6 H2O + 6 CO2 + 12 NADP + 6 ACP + heptadecanoyl-ACP (n-C17:0ACP)  (cytosol)
   Genes: EGBHEG_11405 or EGBHEG_18895 or EGBHEG_25505 or EGBHEG_25510

36. MALONYL-ACPDECARBOX-RXN, EC 2.3.1.179, 2.3.1.41
   H+ + Malonyl-acyl-carrierprotein- => CO2 + Acetyl-ACP  (cytosol)
   Genes: EGBHEG_11405 or EGBHEG_18895 or EGBHEG_25505 or EGBHEG_25510

37. Acyl-[acyl-carrier-protein]:malonyl-[acyl-carrier-protein] C-acyltransferase (decarboxylating), EC 2.3.1.179, 2.3.1.41
   H+ + Malonyl-acyl-carrierprotein- + Acetyl-ACP => CO2 + Acetoacetyl-ACP + ACP  (cytosol)
   Genes: EGBHEG_11405 or EGBHEG_18875 or EGBHEG_18885 or EGBHEG_18895 or EGBHEG_25505 or EGBHEG_25510 or EGBHEG_25580

Genes: EGBHEG_18880, EGBHEG_18885, EGBHEG_11405, EGBHEG_18875, EGBHEG_18895, EGBHEG_25505, EGBHEG_25510, EGBHEG_25580, EGBHEG_25185

Subsystem: (5Z)-dodecenoate biosynthesis II